One subsystem of iEcolC_1368 (pascalaldo/bigg_models_data), a genome-scale metabolic model of an organism or community that the file does not name: 8 reactions and 10 genes.

- Isocitrate => Succinate + Glyoxylate in the cytosol. Isocitrate lyase (EC 4.1.3.1), encoded by EcolC_4015.
- Acetyl-CoA + Glyoxylate + H2O => L-Malate + CoA + H+ in the cytosol. malate synthase (EC 2.3.3.9), encoded by EcolC_4016 or EcolC_0725.
- NAD+ + L-Malate => CO2 + NADH + Pyruvate in the cytosol. malic enzyme (NAD) (EC 1.1.1.38, 1.1.1.39), encoded by EcolC_2178.
- L-Malate + NADP+ => Pyruvate + NADPH + CO2 in the cytosol. malic enzyme (NADP) (EC 1.1.1.40), encoded by EcolC_1214.
- Diphosphate + H2O => 2 Phosphate + H+ in the cytosol. inorganic diphosphatase (EC 3.6.1.1), encoded by EcolC_0968 or EcolC_3784 or EcolC_1174.
- H2O + Inorganic triphosphate => Phosphate + Diphosphate + H+ in the cytosol. inorganic triphosphatase (EC 3.6.1.25), encoded by EcolC_1174 or EcolC_0968.
- Phosphoenolpyruvate + CO2 + H2O => Phosphate + Oxaloacetate + H+ in the cytosol. phosphoenolpyruvate carboxylase (EC 4.1.1.31), encoded by EcolC_4060.
- ATP + Oxaloacetate => ADP + Phosphoenolpyruvate + CO2 in the cytosol. phosphoenolpyruvate carboxykinase (EC 4.1.1.49), encoded by EcolC_0310.

Genes: EcolC_4015, EcolC_4016, EcolC_0725, EcolC_2178, EcolC_1214, EcolC_0968, EcolC_3784, EcolC_1174, EcolC_4060, EcolC_0310

Subsystem: Anaplerotic Reactions